78343.0 (lanl/friendlyNets): Glycolysis / Gluconeogenesis
Organism: Bifidobacterium boum
11 reactions and 13 genes.
The model file names no subsystems; reactions are grouped by the subsystem or pathway that their identifiers have in BiGG, VMH, KEGG or MetaCyc, so a group may be only a fragment of its pathway.

1. D-Glyceraldehyde-3-phosphate:NAD+ oxidoreductase(phosphorylating), EC 1.2.1.12, 1.2.1.59
   NAD + Phosphate + Glyceraldehyde3-phosphate ⇌ 1,3-Bisphospho-D-glycerate + NADH + H+  (cytosol)
   Genes: KFI48446.1

2. ATP:3-phospho-D-glycerate 1-phosphotransferase, EC 2.7.2.3
   ATP + 3-Phosphoglycerate ⇌ ADP + 1,3-Bisphospho-D-glycerate  (cytosol)
   Genes: KFI49168.1

3. beta-D-Glucose 6-phosphate ketol-isomerase, EC 5.3.1.9
   beta-D-Glucose 6-phosphate ⇌ D-fructose-6-phosphate  (cytosol)
   Genes: KFI47311.1

4. (S)-Lactate:NAD+ oxidoreductase, EC 1.1.1.27
   NAD + L-Lactate ⇌ NADH + Pyruvate + H+  (cytosol)
   Genes: KFI48523.1

5. ATP:pyruvate 2-O-phosphotransferase, EC 2.7.1.40
   ATP + Pyruvate → ADP + Phosphoenolpyruvate + H+  (cytosol)
   Genes: KFI48244.1

6. 2-phospho-D-glycerate hydro-lyase (phosphoenolpyruvate-forming), EC 4.2.1.11
   2-Phospho-D-glycerate ⇌ H2O + Phosphoenolpyruvate  (cytosol)
   Genes: KFI48279.1

7. pyruvate:thiamin diphosphate acetaldehydetransferase (decarboxylating), EC 1.2.4.1, 2.2.1.6, 4.1.1.1
   Pyruvate + TPP + H+ → 2-Hydroxyethyl-ThPP + CO2  (cytosol)
   Genes: KFI47326.1 and KFI47325.1

8. D-glyceraldehyde-3-phosphate aldose-ketose-isomerase, EC 5.3.1.1
   Glyceraldehyde3-phosphate ⇌ Glycerone-phosphate  (cytosol)
   Genes: KFI49169.1

9. 2-Phospho-D-glycerate 2,3-phosphomutase, EC 5.4.2.1, 5.4.2.11, 5.4.2.12
   2-Phospho-D-glycerate ⇌ 3-Phosphoglycerate  (cytosol)
   Genes: KFI46351.1

10. Ethanol:NAD+ oxidoreductase, EC 1.1.1.1, 1.1.1.71
   Ethanol + NAD ⇌ NADH + H+ + Acetaldehyde  (cytosol)
   Genes: KFI46431.1

11. alpha-D-Glucose 1-phosphate 1,6-phosphomutase, EC 5.4.2.2, 5.4.2.5
   Glucose-1-phosphate ⇌ D-glucose-6-phosphate  (cytosol)
   Genes: KFI48261.1 or KFI46370.1